filtered-Reactions.tbl (DriesClose/Validation-PaRMMoSaHN), a genome-scale metabolic model of an organism or community that the file does not name: subsystems with one or two reactions (part 1 of 4)

1. 2-Nitropropane:oxygen 2-oxidoreductase, EC 1.13.12.16, 1.13.11.32
   O2 + 2 2-Nitropropane => 2 H+ + 2 Nitrite + 2 Acetone  (cytosol)
   Genes: BCPNCO_18250 or BCPNCO_18270
Subsystem: alkylnitronates degradation

1. porphobilinogen:(4-[2-carboxyethyl]-3-[carboxymethyl]pyrrol-2-yl)methyltransferase (hydrolysing), EC 2.5.1.61, 4.3.1.8
   H2O + 4 Porphobilinogen => 4 NH3 + Hydroxymethylbilane  (cytosol)
   Genes: BCPNCO_00540
Subsystem: dipyrromethane cofactor biosynthesis

1. ATP phosphohydrolase (protein-secreting), EC 7.1.2.2, 3.6.3.14
   H2O + ATP => Phosphate + H+ + ADP  (cytosol)
   Genes: (BCPNCO_14665 and BCPNCO_14675) or BCPNCO_08355 or BCPNCO_08820 or BCPNCO_12245 or BCPNCO_12250 or BCPNCO_14115 or BCPNCO_16550 or BCPNCO_16770 or BCPNCO_16775 or BCPNCO_17445
2. xenobiotic-transporting ATPase, EC 7.6.2.2, 3.6.3.44
   H2O [cytosol] + ATP [cytosol] + Puromycin [cytosol] => Phosphate [cytosol] + H+ [cytosol] + ADP [cytosol] + Puromycin [extracellular space]
   Genes: BCPNCO_08355 or BCPNCO_12245 or BCPNCO_12250 or BCPNCO_14115 or BCPNCO_16770 or BCPNCO_16775 or BCPNCO_17445
Subsystem: oleandomycin activation/inactivation

1. ATP phosphohydrolase (protein-secreting), EC 7.1.2.2, 3.6.3.14
   H2O + ATP => Phosphate + H+ + ADP  (cytosol)
   Genes: (BCPNCO_14665 and BCPNCO_14675) or BCPNCO_08355 or BCPNCO_08820 or BCPNCO_12245 or BCPNCO_12250 or BCPNCO_14115 or BCPNCO_16550 or BCPNCO_16770 or BCPNCO_16775 or BCPNCO_17445
2. phosphate-transporting ATPase, EC 3.6.3.27, 3.A.1.7.-, 7.3.2.1
   H2O [cytosol] + ATP [cytosol] + Phosphate [extracellular space] => 2 Phosphate [cytosol] + H+ [cytosol] + ADP [cytosol]
   Genes: BCPNCO_00620 or BCPNCO_03795 or BCPNCO_04455 or BCPNCO_08820 or BCPNCO_16550
Subsystem: arsenate detoxification I

1. ATP phosphohydrolase (protein-secreting), EC 7.1.2.2, 3.6.3.14
   H2O + ATP => Phosphate + H+ + ADP  (cytosol)
   Genes: (BCPNCO_14665 and BCPNCO_14675) or BCPNCO_08355 or BCPNCO_08820 or BCPNCO_12245 or BCPNCO_12250 or BCPNCO_14115 or BCPNCO_16550 or BCPNCO_16770 or BCPNCO_16775 or BCPNCO_17445
2. phosphate-transporting ATPase, EC 3.6.3.27, 3.A.1.7.-, 7.3.2.1
   H2O [cytosol] + ATP [cytosol] + Phosphate [extracellular space] => 2 Phosphate [cytosol] + H+ [cytosol] + ADP [cytosol]
   Genes: BCPNCO_00620 or BCPNCO_03795 or BCPNCO_04455 or BCPNCO_08820 or BCPNCO_16550
Subsystem: PI-ABC-TRANS

1. ATP phosphohydrolase (protein-secreting), EC 7.1.2.2, 3.6.3.14
   H2O + ATP => Phosphate + H+ + ADP  (cytosol)
   Genes: (BCPNCO_14665 and BCPNCO_14675) or BCPNCO_08355 or BCPNCO_08820 or BCPNCO_12245 or BCPNCO_12250 or BCPNCO_14115 or BCPNCO_16550 or BCPNCO_16770 or BCPNCO_16775 or BCPNCO_17445
2. Na+ F1FO ATP synthase, EC 7.2.2.1, 3.6.3.15
   Phosphate [cytosol] + H+ [cytosol] + ADP [cytosol] + 4 Na+ [extracellular space] => H2O [cytosol] + ATP [cytosol] + 4 Na+ [cytosol]
   Genes: BCPNCO_14665 and BCPNCO_14675
Subsystem: NA-F0F1ATPSYN

1. L-glutamate:NAD+ oxidoreductase (transaminating), EC 1.4.1.14
   NAD + 2 L-Glutamate <=> H+ + NADH + 2-Oxoglutarate + L-Glutamine  (cytosol)
   Genes: (BCPNCO_04075 or BCPNCO_08655) and BCPNCO_08650
Subsystem: L-glutamate biosynthesis IV

1. L-Glutamate:NADP+ oxidoreductase (transaminating), EC 1.4.1.13, 2.6.1.53
   H+ + 2-Oxoglutarate + L-Glutamine + NADPH => 2 L-Glutamate + NADP  (cytosol)
   Genes: (BCPNCO_04075 or BCPNCO_08655) and BCPNCO_08650
Subsystem: L-glutamine degradation II

1. ATP:dephospho-CoA 3'-phosphotransferase, EC 2.7.1.24
   ATP + Dephospho-CoA => H+ + ADP + CoA  (cytosol)
   Genes: BCPNCO_05800
2. N-[(R)-4'-Phosphopantothenoyl]-L-cysteine carboxy-lyase, EC 4.1.1.36
   H+ + (R)-4'-Phosphopantothenoyl-L-cysteine => CO2 + Phosphopantetheine  (cytosol)
   Genes: BCPNCO_08880
Subsystem: coenzyme A biosynthesis II (eukaryotic)

1. polyphosphate kinase, EC 2.7.4.1
   PPi + ATP <=> ADP + Triphosphate  (cytosol)
   Genes: BCPNCO_03350
2. polyphosphate kinase, EC 2.7.4.1
   Phosphate + ATP => PPi + ADP  (cytosol)
   Genes: BCPNCO_03350
Subsystem: polyphosphate metabolism

1. Carbon-dioxide:ammonia ligase (ADP-forming,carbamate-phosphorylating), EC 6.3.4.16, 2.7.2.5
   H2O + CO2 + NH3 + 2 ATP => Phosphate + 3 H+ + 2 ADP + Carbamoylphosphate  (cytosol)
   Genes: BCPNCO_13450
Subsystem: guadinomine B biosynthesis

1. ATP:riboflavin 5'-phosphotransferase, EC 2.7.1.26
   Riboflavin + ATP => H+ + ADP + FMN  (cytosol)
   Genes: BCPNCO_09325
2. ATP:FMN adenylyltransferase, EC 2.7.7.2
   ATP + FMN <=> PPi + FAD  (cytosol)
   Genes: BCPNCO_09325
Subsystem: flavin biosynthesis IV (mammalian)

1. ATP:L-methionine S-adenosyltransferase, EC 2.5.1.6, 2.4.2.13
   H2O + ATP + L-Methionine => PPi + Phosphate + H+ + S-Adenosyl-L-methionine  (cytosol)
   Genes: BCPNCO_14600
2. ATP:L-selenomethione S-adenosyltransferase, EC 2.5.1.6, 2.4.2.13
   H2O + ATP + Selenomethionine => PPi + Phosphate + H+ + Se-Adenosylselenomethionine  (cytosol)
   Genes: BCPNCO_14600
Subsystem: ethylene biosynthesis I (plants)

1. ATP:L-methionine S-adenosyltransferase, EC 2.5.1.6, 2.4.2.13
   H2O + ATP + L-Methionine => PPi + Phosphate + H+ + S-Adenosyl-L-methionine  (cytosol)
   Genes: BCPNCO_14600
2. ATP:L-selenomethione S-adenosyltransferase, EC 2.5.1.6, 2.4.2.13
   H2O + ATP + Selenomethionine => PPi + Phosphate + H+ + Se-Adenosylselenomethionine  (cytosol)
   Genes: BCPNCO_14600
Subsystem: L-methionine degradation I (to L-homocysteine)

1. ATP:L-methionine S-adenosyltransferase, EC 2.5.1.6, 2.4.2.13
   H2O + ATP + L-Methionine => PPi + Phosphate + H+ + S-Adenosyl-L-methionine  (cytosol)
   Genes: BCPNCO_14600
2. ATP:L-selenomethione S-adenosyltransferase, EC 2.5.1.6, 2.4.2.13
   H2O + ATP + Selenomethionine => PPi + Phosphate + H+ + Se-Adenosylselenomethionine  (cytosol)
   Genes: BCPNCO_14600
Subsystem: S-adenosyl-L-methionine cycle II

1. ATP:L-methionine S-adenosyltransferase, EC 2.5.1.6, 2.4.2.13
   H2O + ATP + L-Methionine => PPi + Phosphate + H+ + S-Adenosyl-L-methionine  (cytosol)
   Genes: BCPNCO_14600
2. ATP:L-selenomethione S-adenosyltransferase, EC 2.5.1.6, 2.4.2.13
   H2O + ATP + Selenomethionine => PPi + Phosphate + H+ + Se-Adenosylselenomethionine  (cytosol)
   Genes: BCPNCO_14600
Subsystem: 2'-deoxymugineic acid phytosiderophore biosynthesis

1. ATP:L-methionine S-adenosyltransferase, EC 2.5.1.6, 2.4.2.13
   H2O + ATP + L-Methionine => PPi + Phosphate + H+ + S-Adenosyl-L-methionine  (cytosol)
   Genes: BCPNCO_14600
2. ATP:L-selenomethione S-adenosyltransferase, EC 2.5.1.6, 2.4.2.13
   H2O + ATP + Selenomethionine => PPi + Phosphate + H+ + Se-Adenosylselenomethionine  (cytosol)
   Genes: BCPNCO_14600
Subsystem: S-adenosyl-L-methionine salvage I

1. ATP:L-methionine S-adenosyltransferase, EC 2.5.1.6, 2.4.2.13
   H2O + ATP + L-Methionine => PPi + Phosphate + H+ + S-Adenosyl-L-methionine  (cytosol)
   Genes: BCPNCO_14600
2. ATP:L-selenomethione S-adenosyltransferase, EC 2.5.1.6, 2.4.2.13
   H2O + ATP + Selenomethionine => PPi + Phosphate + H+ + Se-Adenosylselenomethionine  (cytosol)
   Genes: BCPNCO_14600
Subsystem: S-adenosyl-L-methionine biosynthesis

1. ATP:L-methionine S-adenosyltransferase, EC 2.5.1.6, 2.4.2.13
   H2O + ATP + L-Methionine => PPi + Phosphate + H+ + S-Adenosyl-L-methionine  (cytosol)
   Genes: BCPNCO_14600
2. ATP:L-selenomethione S-adenosyltransferase, EC 2.5.1.6, 2.4.2.13
   H2O + ATP + Selenomethionine => PPi + Phosphate + H+ + Se-Adenosylselenomethionine  (cytosol)
   Genes: BCPNCO_14600
Subsystem: PWY-6151-GS

1. S-adenosyl-L-methionine carboxy-lyase [(5-deoxy-5-adenosyl)(3-aminopropyl)methylsulfonium-forming], EC 4.1.1.50
   H+ + S-Adenosyl-L-methionine => CO2 + S-Adenosylmethioninamine  (cytosol)
   Genes: BCPNCO_13240
2. S-adenosylmethioninamine:spermidine 3-aminopropyltransferase, EC 2.5.1.16
   S-Adenosylmethioninamine + Spermidine <=> H+ + 5-Methylthioadenosine + Spermine  (cytosol)
   Genes: BCPNCO_13245
Subsystem: spermine biosynthesis

1. S-adenosyl-L-methionine carboxy-lyase [(5-deoxy-5-adenosyl)(3-aminopropyl)methylsulfonium-forming], EC 4.1.1.50
   H+ + S-Adenosyl-L-methionine => CO2 + S-Adenosylmethioninamine  (cytosol)
   Genes: BCPNCO_13240
Subsystem: aminopropylcadaverine biosynthesis

1. S-adenosyl-L-methionine carboxy-lyase [(5-deoxy-5-adenosyl)(3-aminopropyl)methylsulfonium-forming], EC 4.1.1.50
   H+ + S-Adenosyl-L-methionine => CO2 + S-Adenosylmethioninamine  (cytosol)
   Genes: BCPNCO_13240
Subsystem: spermidine biosynthesis III

1. (R)-Lactate:ferricytochrome-c 2-oxidoreductase, EC 1.1.2.4
   2 Cytochrome c3+ + D-Lactate => 2 H+ + Pyruvate + 2 Cytochrome c2+  (cytosol)
   Genes: BCPNCO_12970
Subsystem: PWY-5386-1

1. Pyruvaldehyde:NAD+ oxidoreductase, EC 1.2.1.22
   H2O + NAD + 2-Oxopropanal => 2 H+ + Pyruvate + NADH  (cytosol)
   Genes: BCPNCO_18690
2. (S)-lactaldehyde:NAD+ oxidoreductase, EC 1.2.1.21
   H2O + NAD + L-Lactaldehyde => 2 H+ + NADH + L-Lactate  (cytosol)
   Genes: BCPNCO_18690
Subsystem: L-lactaldehyde degradation (aerobic)

1. Pyruvaldehyde:NAD+ oxidoreductase, EC 1.2.1.22
   H2O + NAD + 2-Oxopropanal => 2 H+ + Pyruvate + NADH  (cytosol)
   Genes: BCPNCO_18690
2. (S)-lactaldehyde:NAD+ oxidoreductase, EC 1.2.1.21
   H2O + NAD + L-Lactaldehyde => 2 H+ + NADH + L-Lactate  (cytosol)
   Genes: BCPNCO_18690
Subsystem: lactate biosynthesis (archaea)

1. Pyruvaldehyde:NAD+ oxidoreductase, EC 1.2.1.22
   H2O + NAD + 2-Oxopropanal => 2 H+ + Pyruvate + NADH  (cytosol)
   Genes: BCPNCO_18690
2. (S)-lactaldehyde:NAD+ oxidoreductase, EC 1.2.1.21
   H2O + NAD + L-Lactaldehyde => 2 H+ + NADH + L-Lactate  (cytosol)
   Genes: BCPNCO_18690
Subsystem: L-rhamnose degradation II

1. (S)-malate:NAD+ oxidoreductase (decarboxylating), EC 1.1.1.38
   NAD + L-Malate => CO2 + Pyruvate + NADH  (cytosol)
   Genes: BCPNCO_08235 or BCPNCO_08270
2. oxaloacetate carboxy-lyase (pyruvate-forming), EC 1.1.1.38
   H+ + Oxaloacetate => CO2 + Pyruvate  (cytosol)
   Genes: BCPNCO_13535 or BCPNCO_08235 or BCPNCO_08270
Subsystem: chitin degradation to ethanol

1. (S)-malate:NAD+ oxidoreductase (decarboxylating), EC 1.1.1.38
   NAD + L-Malate => CO2 + Pyruvate + NADH  (cytosol)
   Genes: BCPNCO_08235 or BCPNCO_08270
2. oxaloacetate carboxy-lyase (pyruvate-forming), EC 1.1.1.38
   H+ + Oxaloacetate => CO2 + Pyruvate  (cytosol)
   Genes: BCPNCO_13535 or BCPNCO_08235 or BCPNCO_08270
Subsystem: L-malate degradation II

1. acetyl-CoA:phosphate acetyltransferase, EC 2.3.1.8
   Phosphate + Acetyl-CoA <=> CoA + Acetylphosphate  (cytosol)
   Genes: BCPNCO_08995
2. ATP:acetate phosphotransferase, EC 2.7.2.1
   ATP + Acetate <=> ADP + Acetylphosphate  (cytosol)
   Genes: BCPNCO_09000
Subsystem: acetate and ATP formation from acetyl-CoA I

1. acetyl-CoA:phosphate acetyltransferase, EC 2.3.1.8
   Phosphate + Acetyl-CoA <=> CoA + Acetylphosphate  (cytosol)
   Genes: BCPNCO_08995
2. acetyl-phosphate:sulfite S-acetyltransferase (acyl-phosphate hydrolysing, 2-oxoethyl-forming), EC 2.3.3.15, 4.4.1.12
   Phosphate + Sulfoacetaldehyde => Acetylphosphate + Sulfite  (cytosol)
   Genes: BCPNCO_16165
Subsystem: sulfoacetaldehyde degradation I

1. acetyl-CoA:phosphate acetyltransferase, EC 2.3.1.8
   Phosphate + Acetyl-CoA <=> CoA + Acetylphosphate  (cytosol)
   Genes: BCPNCO_08995
2. ATP:acetate phosphotransferase, EC 2.7.2.1
   ATP + Acetate <=> ADP + Acetylphosphate  (cytosol)
   Genes: BCPNCO_09000
Subsystem: pyruvate fermentation to acetate II

1. acetyl-CoA:phosphate acetyltransferase, EC 2.3.1.8
   Phosphate + Acetyl-CoA <=> CoA + Acetylphosphate  (cytosol)
   Genes: BCPNCO_08995
2. acetyl-phosphate:sulfite S-acetyltransferase (acyl-phosphate hydrolysing, 2-oxoethyl-forming), EC 2.3.3.15, 4.4.1.12
   Phosphate + Sulfoacetaldehyde => Acetylphosphate + Sulfite  (cytosol)
   Genes: BCPNCO_16165
Subsystem: sulfolactate degradation II

1. Acetyl-CoA:acetyl-CoA C-acetyltransferase, EC 2.3.1.16, 2.3.1.9
   2 Acetyl-CoA <=> CoA + Acetoacetyl-CoA  (cytosol)
   Genes: BCPNCO_14705 or BCPNCO_19510
2. butanoyl-CoA:acetyl-CoA C-butanoyltransferase, EC 2.3.1.9, 2.3.1.16
   Acetyl-CoA + Butyryl-CoA <=> CoA + 3-Oxohexanoyl-CoA  (cytosol)
   Genes: BCPNCO_14705 or BCPNCO_19510
Subsystem: polyhydroxybutanoate biosynthesis

1. Acetyl-CoA:acetyl-CoA C-acetyltransferase, EC 2.3.1.16, 2.3.1.9
   2 Acetyl-CoA <=> CoA + Acetoacetyl-CoA  (cytosol)
   Genes: BCPNCO_14705 or BCPNCO_19510
2. butanoyl-CoA:acetyl-CoA C-butanoyltransferase, EC 2.3.1.9, 2.3.1.16
   Acetyl-CoA + Butyryl-CoA <=> CoA + 3-Oxohexanoyl-CoA  (cytosol)
   Genes: BCPNCO_14705 or BCPNCO_19510
Subsystem: mevalonate pathway II (archaea)

1. Acetyl-CoA:acetyl-CoA C-acetyltransferase, EC 2.3.1.16, 2.3.1.9
   2 Acetyl-CoA <=> CoA + Acetoacetyl-CoA  (cytosol)
   Genes: BCPNCO_14705 or BCPNCO_19510
2. butanoyl-CoA:acetyl-CoA C-butanoyltransferase, EC 2.3.1.9, 2.3.1.16
   Acetyl-CoA + Butyryl-CoA <=> CoA + 3-Oxohexanoyl-CoA  (cytosol)
   Genes: BCPNCO_14705 or BCPNCO_19510
Subsystem: ketolysis

1. Acetyl-CoA:acetyl-CoA C-acetyltransferase, EC 2.3.1.16, 2.3.1.9
   2 Acetyl-CoA <=> CoA + Acetoacetyl-CoA  (cytosol)
   Genes: BCPNCO_14705 or BCPNCO_19510
2. butanoyl-CoA:acetyl-CoA C-butanoyltransferase, EC 2.3.1.9, 2.3.1.16
   Acetyl-CoA + Butyryl-CoA <=> CoA + 3-Oxohexanoyl-CoA  (cytosol)
   Genes: BCPNCO_14705 or BCPNCO_19510
Subsystem: isoprene biosynthesis II (engineered)

1. Acetyl-CoA:acetyl-CoA C-acetyltransferase, EC 2.3.1.16, 2.3.1.9
   2 Acetyl-CoA <=> CoA + Acetoacetyl-CoA  (cytosol)
   Genes: BCPNCO_14705 or BCPNCO_19510
2. butanoyl-CoA:acetyl-CoA C-butanoyltransferase, EC 2.3.1.9, 2.3.1.16
   Acetyl-CoA + Butyryl-CoA <=> CoA + 3-Oxohexanoyl-CoA  (cytosol)
   Genes: BCPNCO_14705 or BCPNCO_19510
Subsystem: mevalonate pathway III (archaea)

1. Acetyl-CoA:acetyl-CoA C-acetyltransferase, EC 2.3.1.16, 2.3.1.9
   2 Acetyl-CoA <=> CoA + Acetoacetyl-CoA  (cytosol)
   Genes: BCPNCO_14705 or BCPNCO_19510
2. butanoyl-CoA:acetyl-CoA C-butanoyltransferase, EC 2.3.1.9, 2.3.1.16
   Acetyl-CoA + Butyryl-CoA <=> CoA + 3-Oxohexanoyl-CoA  (cytosol)
   Genes: BCPNCO_14705 or BCPNCO_19510
Subsystem: 2-deoxy-D-ribose degradation II

1. Acetyl-CoA:acetyl-CoA C-acetyltransferase, EC 2.3.1.16, 2.3.1.9
   2 Acetyl-CoA <=> CoA + Acetoacetyl-CoA  (cytosol)
   Genes: BCPNCO_14705 or BCPNCO_19510
2. butanoyl-CoA:acetyl-CoA C-butanoyltransferase, EC 2.3.1.9, 2.3.1.16
   Acetyl-CoA + Butyryl-CoA <=> CoA + 3-Oxohexanoyl-CoA  (cytosol)
   Genes: BCPNCO_14705 or BCPNCO_19510
Subsystem: mevalonate pathway IV (archaea)

1. Acetyl-CoA:acetyl-CoA C-acetyltransferase, EC 2.3.1.16, 2.3.1.9
   2 Acetyl-CoA <=> CoA + Acetoacetyl-CoA  (cytosol)
   Genes: BCPNCO_14705 or BCPNCO_19510
2. butanoyl-CoA:acetyl-CoA C-butanoyltransferase, EC 2.3.1.9, 2.3.1.16
   Acetyl-CoA + Butyryl-CoA <=> CoA + 3-Oxohexanoyl-CoA  (cytosol)
   Genes: BCPNCO_14705 or BCPNCO_19510
Subsystem: mevalonate pathway I

1. L-Glutamate:NAD+ oxidoreductase (deaminating), EC 1.4.1.2
   H2O + NAD + L-Glutamate <=> H+ + NH3 + NADH + 2-Oxoglutarate  (cytosol)
   Genes: BCPNCO_03940
2. (R)-Lactate:NAD+ oxidoreductase, EC 1.1.1.28
   NAD + D-Lactate <=> H+ + Pyruvate + NADH  (cytosol)
   Genes: BCPNCO_08010 or BCPNCO_13810
Subsystem: L-alanine degradation II (to D-lactate)

1. L-Glutamate:NAD+ oxidoreductase (deaminating), EC 1.4.1.2
   H2O + NAD + L-Glutamate <=> H+ + NH3 + NADH + 2-Oxoglutarate  (cytosol)
   Genes: BCPNCO_03940
Subsystem: L-glutamate degradation I

1. L-Glutamate:NAD+ oxidoreductase (deaminating), EC 1.4.1.2
   H2O + NAD + L-Glutamate <=> H+ + NH3 + NADH + 2-Oxoglutarate  (cytosol)
   Genes: BCPNCO_03940
2. L-Glutamate:NADP+ oxidoreductase (deaminating), EC 1.4.1.4
   H2O + L-Glutamate + NADP <=> H+ + NH3 + 2-Oxoglutarate + NADPH  (cytosol)
   Genes: (BCPNCO_04075 or BCPNCO_08655) and BCPNCO_08650
Subsystem: L-glutamate biosynthesis II

1. L-Glutamate:NAD+ oxidoreductase (deaminating), EC 1.4.1.2
   H2O + NAD + L-Glutamate <=> H+ + NH3 + NADH + 2-Oxoglutarate  (cytosol)
   Genes: BCPNCO_03940
2. L-Glutamate:NADP+ oxidoreductase (deaminating), EC 1.4.1.4
   H2O + L-Glutamate + NADP <=> H+ + NH3 + 2-Oxoglutarate + NADPH  (cytosol)
   Genes: (BCPNCO_04075 or BCPNCO_08655) and BCPNCO_08650
Subsystem: L-glutamate degradation X

1. L-Glutamate:NAD+ oxidoreductase (deaminating), EC 1.4.1.2
   H2O + NAD + L-Glutamate <=> H+ + NH3 + NADH + 2-Oxoglutarate  (cytosol)
   Genes: BCPNCO_03940
Subsystem: ethene biosynthesis IV (engineered)

1. L-Glutamate:NADP+ oxidoreductase (deaminating), EC 1.4.1.4
   H2O + L-Glutamate + NADP <=> H+ + NH3 + 2-Oxoglutarate + NADPH  (cytosol)
   Genes: (BCPNCO_04075 or BCPNCO_08655) and BCPNCO_08650
Subsystem: L-glutamate biosynthesis III

1. L-Glutamine amidohydrolase, EC 3.5.1.38, 3.5.1.2
   H2O + L-Glutamine => NH3 + L-Glutamate  (cytosol)
   Genes: BCPNCO_03215 and BCPNCO_04960
2. D-Glutamine amidohydrolase, EC 3.5.1.38, 3.5.1.2
   H2O + D-Glutamine => NH3 + D-Glutamate  (cytosol)
   Genes: BCPNCO_03215 and BCPNCO_04960
Subsystem: ammonia assimilation cycle III

1. L-Glutamine amidohydrolase, EC 3.5.1.38, 3.5.1.2
   H2O + L-Glutamine => NH3 + L-Glutamate  (cytosol)
   Genes: BCPNCO_03215 and BCPNCO_04960
2. D-Glutamine amidohydrolase, EC 3.5.1.38, 3.5.1.2
   H2O + D-Glutamine => NH3 + D-Glutamate  (cytosol)
   Genes: BCPNCO_03215 and BCPNCO_04960
Subsystem: L-glutamine degradation I

1. L-Glutamine amidohydrolase, EC 3.5.1.38, 3.5.1.2
   H2O + L-Glutamine => NH3 + L-Glutamate  (cytosol)
   Genes: BCPNCO_03215 and BCPNCO_04960
2. D-Glutamine amidohydrolase, EC 3.5.1.38, 3.5.1.2
   H2O + D-Glutamine => NH3 + D-Glutamate  (cytosol)
   Genes: BCPNCO_03215 and BCPNCO_04960
Subsystem: L-glutamate biosynthesis I

1. 2,5-dioxopentanoate:NADP+ 5-oxidoreductase, EC 1.2.1.3, 1.1.1.70
   H2O + NADP + 2,5-Dioxopentanoate <=> 2 H+ + 2-Oxoglutarate + NADPH  (cytosol)
   Genes: BCPNCO_18690 or BCPNCO_19415
2. galactarate hydro-lyase (5-dehydro-4-deoxy-D-glucarate-forming), EC 4.2.1.42
   D-Mucic acid => H2O + 5-Dehydro-4-deoxy-D-glucarate  (cytosol)
   Genes: BCPNCO_03730
Subsystem: D-galactarate degradation II

1. 2,5-dioxopentanoate:NADP+ 5-oxidoreductase, EC 1.2.1.3, 1.1.1.70
   H2O + NADP + 2,5-Dioxopentanoate <=> 2 H+ + 2-Oxoglutarate + NADPH  (cytosol)
   Genes: BCPNCO_18690 or BCPNCO_19415
2. L-Arabinonate hydro-lyase, EC 4.2.1.25
   L-Arabinonate => H2O + 2-Dehydro-3-deoxy-L-pentonate  (cytosol)
   Genes: BCPNCO_16170 or BCPNCO_18425
Subsystem: L-arabinose degradation III

1. 2,5-dioxopentanoate:NADP+ 5-oxidoreductase, EC 1.2.1.3, 1.1.1.70
   H2O + NADP + 2,5-Dioxopentanoate <=> 2 H+ + 2-Oxoglutarate + NADPH  (cytosol)
   Genes: BCPNCO_18690 or BCPNCO_19415
2. D-Xylonate hydro-lyase, EC 4.2.1.82
   D-Xylonate => H2O + 2-Dehydro-3-deoxy-D-xylonate  (cytosol)
   Genes: BCPNCO_16170 or BCPNCO_18425
Subsystem: D-xylose degradation III

1. 2,5-dioxopentanoate:NADP+ 5-oxidoreductase, EC 1.2.1.3, 1.1.1.70
   H2O + NADP + 2,5-Dioxopentanoate <=> 2 H+ + 2-Oxoglutarate + NADPH  (cytosol)
   Genes: BCPNCO_18690 or BCPNCO_19415
2. D-Xylonate hydro-lyase, EC 4.2.1.82
   D-Xylonate => H2O + 2-Dehydro-3-deoxy-D-xylonate  (cytosol)
   Genes: BCPNCO_16170 or BCPNCO_18425
Subsystem: D-xylose degradation V

1. 2,5-dioxopentanoate:NADP+ 5-oxidoreductase, EC 1.2.1.3, 1.1.1.70
   H2O + NADP + 2,5-Dioxopentanoate <=> 2 H+ + 2-Oxoglutarate + NADPH  (cytosol)
   Genes: BCPNCO_18690 or BCPNCO_19415
Subsystem: trans-4-hydroxy-L-proline degradation II

1. 2,5-dioxopentanoate:NADP+ 5-oxidoreductase, EC 1.2.1.3, 1.1.1.70
   H2O + NADP + 2,5-Dioxopentanoate <=> 2 H+ + 2-Oxoglutarate + NADPH  (cytosol)
   Genes: BCPNCO_18690 or BCPNCO_19415
Subsystem: D-arabinose degradation III

1. 2,5-dioxopentanoate:NADP+ 5-oxidoreductase, EC 1.2.1.3, 1.1.1.70
   H2O + NADP + 2,5-Dioxopentanoate <=> 2 H+ + 2-Oxoglutarate + NADPH  (cytosol)
   Genes: BCPNCO_18690 or BCPNCO_19415
Subsystem: D-galacturonate degradation II

1. 2,5-dioxopentanoate:NADP+ 5-oxidoreductase, EC 1.2.1.3, 1.1.1.70
   H2O + NADP + 2,5-Dioxopentanoate <=> 2 H+ + 2-Oxoglutarate + NADPH  (cytosol)
   Genes: BCPNCO_18690 or BCPNCO_19415
Subsystem: D-glucarate degradation II

1. 2,5-dioxopentanoate:NADP+ 5-oxidoreductase, EC 1.2.1.3, 1.1.1.70
   H2O + NADP + 2,5-Dioxopentanoate <=> 2 H+ + 2-Oxoglutarate + NADPH  (cytosol)
   Genes: BCPNCO_18690 or BCPNCO_19415
Subsystem: D-glucuronate degradation II

1. 2,5-dioxopentanoate:NADP+ 5-oxidoreductase, EC 1.2.1.3, 1.1.1.70
   H2O + NADP + 2,5-Dioxopentanoate <=> 2 H+ + 2-Oxoglutarate + NADPH  (cytosol)
   Genes: BCPNCO_18690 or BCPNCO_19415
Subsystem: L-lyxonate degradation

1. acetyl-CoA:2-oxoglutarate C-acetyltransferase (thioester-hydrolysing, carboxymethyl forming), EC 2.3.3.14, 4.1.3.21
   H+ + CoA + Homocitrate <=> H2O + 2-Oxoglutarate + Acetyl-CoA  (cytosol)
   Genes: BCPNCO_01455
2. Homoisocitrate hydro-lyase, EC 4.2.1.36
   Homoisocitrate <=> H2O + cis-Homoaconitate  (cytosol)
   Genes: BCPNCO_05140 or BCPNCO_16185
Subsystem: L-lysine biosynthesis IV

1. acetyl-CoA:2-oxoglutarate C-acetyltransferase (thioester-hydrolysing, carboxymethyl forming), EC 2.3.3.14, 4.1.3.21
   H+ + CoA + Homocitrate <=> H2O + 2-Oxoglutarate + Acetyl-CoA  (cytosol)
   Genes: BCPNCO_01455
2. Homoisocitrate hydro-lyase, EC 4.2.1.36
   Homoisocitrate <=> H2O + cis-Homoaconitate  (cytosol)
   Genes: BCPNCO_05140 or BCPNCO_16185
Subsystem: coenzyme B biosynthesis

1. acetyl-CoA:2-oxoglutarate C-acetyltransferase (thioester-hydrolysing, carboxymethyl forming), EC 2.3.3.14, 4.1.3.21
   H+ + CoA + Homocitrate <=> H2O + 2-Oxoglutarate + Acetyl-CoA  (cytosol)
   Genes: BCPNCO_01455
2. Homoisocitrate hydro-lyase, EC 4.2.1.36
   Homoisocitrate <=> H2O + cis-Homoaconitate  (cytosol)
   Genes: BCPNCO_05140 or BCPNCO_16185
Subsystem: L-lysine biosynthesis V

1. acetyl-CoA:2-oxoglutarate C-acetyltransferase (thioester-hydrolysing, carboxymethyl forming), EC 2.3.3.14, 4.1.3.21
   H+ + CoA + Homocitrate <=> H2O + 2-Oxoglutarate + Acetyl-CoA  (cytosol)
   Genes: BCPNCO_01455
Subsystem: FeMo cofactor biosynthesis

1. oxalate:oxygen oxidoreductase, EC 1.2.3.4
   2 H+ + O2 + Oxalate => 2 CO2 + H2O2  (cytosol)
   Genes: BCPNCO_14665
Subsystem: oxalate degradation IV

1. UTP:alpha-D-glucose-1-phosphate uridylyltransferase, EC 2.7.7.64, 2.7.7.9
   UTP + Glucose-1-phosphate <=> PPi + UDP-glucose  (cytosol)
   Genes: BCPNCO_11530 or BCPNCO_11930
Subsystem: type I lipoteichoic acid biosynthesis (S. aureus)

1. UDP-glucose 4,6-hydro-lyase (UDP-4-dehydro-6-deoxy-D-glucose-forming), EC 4.2.1.76
   UDP-glucose => H2O + UDP-4-oxo-6-deoxy-D-glucose  (cytosol)
   Genes: BCPNCO_11250
Subsystem: UDP-beta-L-rhamnose biosynthesis

1. ATP:acetate phosphotransferase, EC 2.7.2.1
   ATP + Acetate <=> ADP + Acetylphosphate  (cytosol)
   Genes: BCPNCO_09000
Subsystem: glycine degradation (Stickland reaction)

1. ATP:GMP phosphotransferase, EC 2.7.4.8
   H+ + ATP + GMP <=> ADP + GDP  (cytosol)
   Genes: BCPNCO_08870
2. ATP:(d)GMP phosphotransferase, EC 2.7.4.8
   H+ + ATP + dGMP <=> ADP + dGDP  (cytosol)
   Genes: BCPNCO_08870
Subsystem: dZTP biosynthesis

1. L-Alanine:glyoxylate aminotransferase, EC 2.6.1.44
   Glyoxalate + L-Alanine => Pyruvate + Glycine  (cytosol)
   Genes: BCPNCO_01240 or BCPNCO_02075
Subsystem: glycine biosynthesis III

1. alanine racemase, EC 5.1.1.10, 5.1.1.1
   L-Alanine <=> D-Alanine  (cytosol)
   Genes: BCPNCO_02700
Subsystem: L-alanine degradation I

1. alanine racemase, EC 5.1.1.10, 5.1.1.1
   L-Alanine <=> D-Alanine  (cytosol)
   Genes: BCPNCO_02700
Subsystem: ansatrienin biosynthesis

1. alanine racemase, EC 5.1.1.10, 5.1.1.1
   L-Alanine <=> D-Alanine  (cytosol)
   Genes: BCPNCO_02700
Subsystem: PWY-8072

1. alanine racemase, EC 5.1.1.10, 5.1.1.1
   L-Alanine <=> D-Alanine  (cytosol)
   Genes: BCPNCO_02700
Subsystem: PWY-8443

1. UDP-N-acetyl-D-glucosamine:NAD+ 6-oxidoreductase, EC 1.1.1.136
   H2O + 2 NAD + UDP-N-acetylglucosamine <=> 3 H+ + 2 NADH + UDP-N-acetyl-D-glucosaminouronate  (cytosol)
   Genes: BCPNCO_16915
Subsystem: UDP-2,3-diacetamido-2,3-dideoxy-alpha-D-mannuronate biosynthesis

1. UDP-N-acetyl-D-glucosamine:NAD+ 6-oxidoreductase, EC 1.1.1.136
   H2O + 2 NAD + UDP-N-acetylglucosamine <=> 3 H+ + 2 NADH + UDP-N-acetyl-D-glucosaminouronate  (cytosol)
   Genes: BCPNCO_16915
Subsystem: UDP-N-acetyl-alpha-D-galactosaminuronate biosynthesis

1. GTP 7,8-8,9-dihydrolase (diphosphate-forming), EC 3.5.4.25
   3 H2O + GTP => PPi + 3 H+ + Formate + 2,5-Diamino-6-(5'-phosphoribosylamino)-4-pyrimidineone  (cytosol)
   Genes: BCPNCO_03200
2. 2-amino-4-hydroxy-6-(D-erythro-1,2,3-trihydroxypropyl)-7,8-dihydropteridine glycolaldehyde-lyase, EC 4.1.2.25
   Dihydroneopterin => Glycolaldehyde + 6-hydroxymethyl dihydropterin  (cytosol)
Subsystem: 6-hydroxymethyl-dihydropterin diphosphate biosynthesis III (Chlamydia)

1. L-Aspartate ammonia-lyase, EC 4.3.1.1
   L-Aspartate => NH3 + Fumarate  (cytosol)
   Genes: BCPNCO_01520 or BCPNCO_08550
Subsystem: L-aspartate degradation II (aerobic)

1. L-Aspartate ammonia-lyase, EC 4.3.1.1
   L-Aspartate => NH3 + Fumarate  (cytosol)
   Genes: BCPNCO_01520 or BCPNCO_08550
Subsystem: L-aspartate degradation III (anaerobic)

1. L-Aspartate ammonia-lyase, EC 4.3.1.1
   L-Aspartate => NH3 + Fumarate  (cytosol)
   Genes: BCPNCO_01520 or BCPNCO_08550
Subsystem: PWY-8419

1. ATP:sulfate adenylyltransferase, EC 2.7.7.4
   ATP + Sulfate <=> PPi + APS  (cytosol)
   Genes: (BCPNCO_00575 or BCPNCO_00610) and BCPNCO_00605
2. ATP:selenate adenylyltransferase, EC 2.7.7.4
   ATP + Selenate => PPi + H+ + Adenylylselenate  (cytosol)
   Genes: (BCPNCO_00575 or BCPNCO_00610) and BCPNCO_00605
Subsystem: dissimilatory sulfate reduction I (to hydrogen sufide))

1. ATP:sulfate adenylyltransferase, EC 2.7.7.4
   ATP + Sulfate <=> PPi + APS  (cytosol)
   Genes: (BCPNCO_00575 or BCPNCO_00610) and BCPNCO_00605
2. ATP:selenate adenylyltransferase, EC 2.7.7.4
   ATP + Selenate => PPi + H+ + Adenylylselenate  (cytosol)
   Genes: (BCPNCO_00575 or BCPNCO_00610) and BCPNCO_00605
Subsystem: sulfite oxidation III

1. ATP:sulfate adenylyltransferase, EC 2.7.7.4
   ATP + Sulfate <=> PPi + APS  (cytosol)
   Genes: (BCPNCO_00575 or BCPNCO_00610) and BCPNCO_00605
2. ATP:selenate adenylyltransferase, EC 2.7.7.4
   ATP + Selenate => PPi + H+ + Adenylylselenate  (cytosol)
   Genes: (BCPNCO_00575 or BCPNCO_00610) and BCPNCO_00605
Subsystem: assimilatory sulfate reduction III

1. ATP:sulfate adenylyltransferase, EC 2.7.7.4
   ATP + Sulfate <=> PPi + APS  (cytosol)
   Genes: (BCPNCO_00575 or BCPNCO_00610) and BCPNCO_00605
2. ATP:selenate adenylyltransferase, EC 2.7.7.4
   ATP + Selenate => PPi + H+ + Adenylylselenate  (cytosol)
   Genes: (BCPNCO_00575 or BCPNCO_00610) and BCPNCO_00605
Subsystem: selenate reduction

1. ATP:sulfate adenylyltransferase, EC 2.7.7.4
   ATP + Sulfate <=> PPi + APS  (cytosol)
   Genes: (BCPNCO_00575 or BCPNCO_00610) and BCPNCO_00605
2. ATP:selenate adenylyltransferase, EC 2.7.7.4
   ATP + Selenate => PPi + H+ + Adenylylselenate  (cytosol)
   Genes: (BCPNCO_00575 or BCPNCO_00610) and BCPNCO_00605
Subsystem: assimilatory sulfate reduction II

1. ATP:riboflavin 5'-phosphotransferase, EC 2.7.1.26
   Riboflavin + ATP => H+ + ADP + FMN  (cytosol)
   Genes: BCPNCO_09325
Subsystem: roseoflavin biosynthesis

1. L-Arginine amidinohydrolase, EC 3.5.3.1
   H2O + L-Arginine => Ornithine + Urea  (cytosol)
   Genes: BCPNCO_05560
Subsystem: L-arginine degradation VII (arginase 3 pathway)

1. L-Arginine amidinohydrolase, EC 3.5.3.1
   H2O + L-Arginine => Ornithine + Urea  (cytosol)
   Genes: BCPNCO_05560
Subsystem: L-arginine degradation VI (arginase 2 pathway)

1. L-Arginine amidinohydrolase, EC 3.5.3.1
   H2O + L-Arginine => Ornithine + Urea  (cytosol)
   Genes: BCPNCO_05560
Subsystem: canavanine degradation

1. L-Arginine amidinohydrolase, EC 3.5.3.1
   H2O + L-Arginine => Ornithine + Urea  (cytosol)
   Genes: BCPNCO_05560
Subsystem: putrescine biosynthesis III

1. L-Arginine:oxygen 2-oxidoreductase (decarboxylating), EC 1.13.12.1
   O2 + L-Arginine => H2O + CO2 + 4-Guanidinobutanamide  (cytosol)
   Genes: BCPNCO_11945 or BCPNCO_13245
Subsystem: L-arginine degradation X (arginine monooxygenase pathway)

1. UTP:ammonia ligase(ADP-forming), EC 6.3.4.2
   NH3 + ATP + UTP => Phosphate + 2 H+ + ADP + CTP  (cytosol)
   Genes: BCPNCO_14800
2. UTP:L-glutamine amido-ligase (ADP-forming), EC 6.3.4.2
   H2O + ATP + L-Glutamine + UTP => Phosphate + 2 H+ + ADP + L-Glutamate + CTP  (cytosol)
   Genes: BCPNCO_14800
Subsystem: UTP and CTP dephosphorylation II

1. UTP:ammonia ligase(ADP-forming), EC 6.3.4.2
   NH3 + ATP + UTP => Phosphate + 2 H+ + ADP + CTP  (cytosol)
   Genes: BCPNCO_14800
2. UTP:L-glutamine amido-ligase (ADP-forming), EC 6.3.4.2
   H2O + ATP + L-Glutamine + UTP => Phosphate + 2 H+ + ADP + L-Glutamate + CTP  (cytosol)
   Genes: BCPNCO_14800
Subsystem: UTP and CTP dephosphorylation I

1. L-Serine:pyruvate aminotransferase, EC 2.6.1.51
   Pyruvate + L-Serine <=> L-Alanine + Hydroxypyruvate  (cytosol)
   Genes: BCPNCO_01240
Subsystem: L-serine biosynthesis II

1. Formaldehyde:NAD+ oxidoreductase, EC 1.2.1.46
   H2O + NAD + Formaldehyde => 2 H+ + NADH + Formate  (cytosol)
   Genes: BCPNCO_18690
Subsystem: formaldehyde oxidation IV (thiol-independent)

1. S-Adenosyl-L-methionine:L-homocysteine S-methyltransferase, EC 2.1.1.10
   S-Adenosyl-L-methionine + Homocysteine => H+ + L-Methionine + S-Adenosyl-homocysteine  (cytosol)
   Genes: BCPNCO_17115
2. S-methylmethionine homocysteine transmethylase, EC 2.1.1.10
   Homocysteine + S-Methyl-L-methionine => H+ + 2 L-Methionine  (cytosol)
   Genes: BCPNCO_17115
Subsystem: S-methyl-L-methionine cycle

1. L-Tryptophan:2-oxoglutarate aminotransferase, EC 2.6.1.1, 2.6.1.57, 2.6.1.27
   2-Oxoglutarate + L-Tryptophan <=> L-Glutamate + Indolepyruvate  (cytosol)
   Genes: BCPNCO_02110 or BCPNCO_09390
2. 5-Hydroxy-L-tryptophan:2-oxoglutarate aminotransferase, EC 2.6.1.1, 2.6.1.57, 2.6.1.27
   2-Oxoglutarate + 5-Hydroxy-L-tryptophan <=> L-Glutamate + 5-Hydroxyindolepyruvate  (cytosol)
   Genes: BCPNCO_02110 or BCPNCO_09390
Subsystem: (S)-reticuline biosynthesis I

1. L-Tryptophan:2-oxoglutarate aminotransferase, EC 2.6.1.1, 2.6.1.57, 2.6.1.27
   2-Oxoglutarate + L-Tryptophan <=> L-Glutamate + Indolepyruvate  (cytosol)
   Genes: BCPNCO_02110 or BCPNCO_09390
2. 5-Hydroxy-L-tryptophan:2-oxoglutarate aminotransferase, EC 2.6.1.1, 2.6.1.57, 2.6.1.27
   2-Oxoglutarate + 5-Hydroxy-L-tryptophan <=> L-Glutamate + 5-Hydroxyindolepyruvate  (cytosol)
   Genes: BCPNCO_02110 or BCPNCO_09390
Subsystem: rosmarinic acid biosynthesis I

1. L-Tryptophan:2-oxoglutarate aminotransferase, EC 2.6.1.1, 2.6.1.57, 2.6.1.27
   2-Oxoglutarate + L-Tryptophan <=> L-Glutamate + Indolepyruvate  (cytosol)
   Genes: BCPNCO_02110 or BCPNCO_09390
2. 5-Hydroxy-L-tryptophan:2-oxoglutarate aminotransferase, EC 2.6.1.1, 2.6.1.57, 2.6.1.27
   2-Oxoglutarate + 5-Hydroxy-L-tryptophan <=> L-Glutamate + 5-Hydroxyindolepyruvate  (cytosol)
   Genes: BCPNCO_02110 or BCPNCO_09390
Subsystem: L-tyrosine degradation II

1. L-Tryptophan:2-oxoglutarate aminotransferase, EC 2.6.1.1, 2.6.1.57, 2.6.1.27
   2-Oxoglutarate + L-Tryptophan <=> L-Glutamate + Indolepyruvate  (cytosol)
   Genes: BCPNCO_02110 or BCPNCO_09390
2. 5-Hydroxy-L-tryptophan:2-oxoglutarate aminotransferase, EC 2.6.1.1, 2.6.1.57, 2.6.1.27
   2-Oxoglutarate + 5-Hydroxy-L-tryptophan <=> L-Glutamate + 5-Hydroxyindolepyruvate  (cytosol)
   Genes: BCPNCO_02110 or BCPNCO_09390
Subsystem: indole-3-acetate biosynthesis II

1. L-Tryptophan:2-oxoglutarate aminotransferase, EC 2.6.1.1, 2.6.1.57, 2.6.1.27
   2-Oxoglutarate + L-Tryptophan <=> L-Glutamate + Indolepyruvate  (cytosol)
   Genes: BCPNCO_02110 or BCPNCO_09390
2. 5-Hydroxy-L-tryptophan:2-oxoglutarate aminotransferase, EC 2.6.1.1, 2.6.1.57, 2.6.1.27
   2-Oxoglutarate + 5-Hydroxy-L-tryptophan <=> L-Glutamate + 5-Hydroxyindolepyruvate  (cytosol)
   Genes: BCPNCO_02110 or BCPNCO_09390
Subsystem: 4-hydroxyphenylpyruvate biosynthesis

1. L-Tryptophan:2-oxoglutarate aminotransferase, EC 2.6.1.1, 2.6.1.57, 2.6.1.27
   2-Oxoglutarate + L-Tryptophan <=> L-Glutamate + Indolepyruvate  (cytosol)
   Genes: BCPNCO_02110 or BCPNCO_09390
2. 5-Hydroxy-L-tryptophan:2-oxoglutarate aminotransferase, EC 2.6.1.1, 2.6.1.57, 2.6.1.27
   2-Oxoglutarate + 5-Hydroxy-L-tryptophan <=> L-Glutamate + 5-Hydroxyindolepyruvate  (cytosol)
   Genes: BCPNCO_02110 or BCPNCO_09390
Subsystem: L-tyrosine degradation IV (to 4-methylphenol)